Nucleotide interconversion in Streptococcus agalactiae CCUG 29782
Subsystem of AGORA2 Streptococcus agalactiae CCUG 29782, a genome-scale metabolic model of Streptococcus agalactiae CCUG 29782, version 2.01. It holds 70 reactions and 49 genes.

- 2,3-cyclic UMP(1-) + Water → 3-UMP(2-) + proton in the cytosol. 2,3-Cyclic UMP 3-nucleotidohydrolase (EC 3.1.4.16), encoded by WP_000033934.1 or SAG0056_RS0105710.
- 2,3-Cyclic CMP + Water → 3-cmp + proton in the cytosol. 2,3-Cyclic CMP 3-nucleotidohydrolase (EC 3.1.4.16), encoded by WP_000033934.1 or SAG0056_RS0105710.
- 2,3-Cyclic AMP + Water → 3-AMP(2-) + proton in the cytosol. 2,3-Cyclic AMP 3-nucleotidohydrolase (EC 3.1.4.16), encoded by WP_000033934.1 or SAG0056_RS0105710.
- 2,3-Cyclic GMP + Water → 3-GMP + proton in the cytosol. 2,3-Cyclic GMP 3-nucleotidohydrolase (EC 3.1.4.16), encoded by SAG0056_RS0105710 or WP_000033934.1.
- AMP + ATP ⇌ 2 ADP in the cytosol. Adenylate Kinase (EC 2.7.4.3), encoded by 1105256.3.1342_17.peg.
- AMP + GTP ⇌ ADP + GDP in the cytosol. Adentylate Kinase (GTP) (EC 2.7.4.10, 2.7.4.4), encoded by 1105256.3.1342_17.peg.
- ATP → 3,5-cyclic AMP(1-) + Diphosphate in the cytosol. Adenylate Cyclase (EC 4.6.1.1), encoded by (WP_000149079.1 or SAG0056_RS0108680) or (SAG0056_RS0108680 or WP_000149079.1).
- ADPribose + Water → AMP + 2 proton + alpha-D-Ribose 5-phosphate in the cytosol. ADPribose Diphosphatase (EC 3.6.1.13), encoded by SAG0056_RS0104020 or QOR44_RS07540 [WP_000344991.1].
- Water + adenosine 3,5-bismonophosphate(4-) → AMP + hydrogenphosphate in the cytosol. 3, 5-Bisphosphate Nucleotidase (EC 3.1.3.7, 3.1.3.97), no gene assigned.
- ATP + Cytidine → ADP + CMP + proton in the cytosol. ATPcytidine 5-Phosphotransferase (EC 2.7.1.213, 2.7.1.48), encoded by SAG0056_RS0109475 or WP_001227821.1.
- Cytidine + GTP → CMP + GDP + proton in the cytosol. cytidine kinase (GTP) (EC 2.7.1.213, 2.7.1.48), encoded by SAG0056_RS0109475 or WP_001227821.1.
- ATP + CMP ⇌ ADP + CDP in the cytosol. Cytidylate Kinase (CMP) (EC 2.7.4.14, 2.7.4.25), encoded by SAG0056_RS0103310 or WP_001084715.1.
- AMP + CTP ⇌ ADP + CDP in the cytosol. adenylate kinase (CTP), encoded by 1105256.3.1342_17.peg.
- ATP + CDP ⇌ ADP + CTP in the cytosol. Nucleoside-Diphosphate Kinase (ATP:CDP) (EC 2.7.4.6), encoded by SAG0056_RS0109110 or WP_000438311.1.
- CTP + Reduced thioredoxin → dCTP + Water + Oxidized thioredoxin in the cytosol. ribonucleoside-triphosphate reductase (CTP) (EC 1.17.4.2), encoded by SAG0056_RS0108115.
- AMP + dCTP ⇌ ADP + dCDP in the cytosol. adenylate kinase (dCTP), encoded by 1105256.3.1342_17.peg.
- ATP + dCMP ⇌ ADP + dCDP in the cytosol. Cytidylate Kinase (dCMP) (EC 2.7.4.13, 2.7.4.14, 2.7.4.25), encoded by WP_001084715.1 or SAG0056_RS0103310.
- ATP + dCDP ⇌ ADP + dCTP in the cytosol. Nucleoside-Diphosphate Kinase (ATP:dCDP) (EC 2.7.4.6), encoded by SAG0056_RS0109110 or WP_000438311.1.
- CDP + Reduced thioredoxin → dCDP + Water + Oxidized thioredoxin in the cytosol. Ribonucleoside-Diphosphate Reductase (CDP) (EC 1.17.4.1), encoded by (SAG0056_RS0109510 or SAG0056_RS0101405) and (SAG0056_RS0105715 or SAG0056_RS0101410) and (SAG0056_RS0109515 or SAG0056_RS0101415).
- ATP + Deoxyuridine → ADP + dUMP + proton in the cytosol. Deoxyuridine Kinase (ATP:Deoxyuridine) (EC 2.7.1.145, 2.7.1.21), encoded by QOR44_RS05390 [WP_000068109.1] or SAG0056_RS0110170.
- dUMP + 5,10-Methylenetetrahydrofolate → 7,8-Dihydrofolate + dTMP in the cytosol. Thymidylate Synthase (EC 2.1.1.45), encoded by 1105256.3.571_20.peg.
- ATP + dTMP → ADP + dTDP in the cytosol. DTMP Kinase (EC 2.7.4.12, 2.7.4.13, 2.7.4.9), encoded by WP_000715592.1 or SAG0056_RS0104185.
- AMP + dTTP ⇌ ADP + dTDP in the cytosol. adenylate kinase (dTTP), encoded by 1105256.3.1342_17.peg.
- ATP + dTDP ⇌ ADP + dTTP in the cytosol. Nucleoside-Diphosphate Kinase (ATP:dTDP) (EC 2.7.4.6), encoded by SAG0056_RS0109110 or WP_000438311.1.
- ATP + dUMP ⇌ ADP + dUDP in the cytosol. ATP:dUMP Phosphotransferase (EC 3.2.1.18), encoded by SAG0056_RS0106670 or gmk [WP_000003861.1].
- AMP + dUTP ⇌ ADP + dUDP in the cytosol. adenylate kinase (dUTP), encoded by 1105256.3.1342_17.peg.
- ATP + dUDP ⇌ ADP + dUTP in the cytosol. Nucleoside-Diphosphate Kinase (ATP:dUDP) (EC 2.7.4.6), encoded by SAG0056_RS0109110 or WP_000438311.1.
- Deoxyuridine + hydrogenphosphate ⇌ 2-Deoxy-D-ribose 1-phosphate + uracil in the cytosol. Deoxyuridine Phosphorylase (EC 2.4.2.1, 2.4.2.2, 2.4.2.3, 2.4.2.4), encoded by (SAG0056_RS0108220 or SAG0056_RS0108230) or (deoD [WP_000022113.1] or WP_000173379.1).
- ATP + GDP ⇌ ADP + GTP in the cytosol. Nucleoside-Diphosphate Kinase (ATP:GDP) (EC 2.7.4.6), encoded by SAG0056_RS0109110 or WP_000438311.1.
- ATP + dIDP ⇌ ADP + dITP(4-) in the cytosol. Nucleoside-Diphosphate Kinase (ATP:DIDP) (EC 2.7.4.6), encoded by WP_000438311.1.
- ATP + UDP ⇌ ADP + UTP in the cytosol. Nucleoside-Diphosphate Kinase (ATP:UDP) (EC 2.7.4.6), encoded by 1105256.3.1783_16.peg.
- ATP + Ammonium + UTP → ADP + CTP + 2 proton + hydrogenphosphate in the cytosol. CTP Synthase (NH3) (EC 6.3.4.2), encoded by SAG0056_RS0102445 or (WP_000514045.1 or SAG0056_RS0102355).
- Cytidine + UTP → CMP + proton + UDP in the cytosol. UTPcytidine 5-phosphotransferase (EC 2.7.1.48), encoded by SAG0056_RS0109475 or WP_001227821.1.
- Reduced thioredoxin + UTP → dUTP + Water + Oxidized thioredoxin in the cytosol. ribonucleoside-triphosphate reductase (UTP) (EC 1.17.4.2), encoded by SAG0056_RS0108115.
- AMP + UTP ⇌ ADP + UDP in the cytosol. Uridine triphosphate:AMP phosphotransferase (EC 2.7.4.10), encoded by 1105256.3.1342_17.peg.
- ATP + Nucleoside phosphate ⇌ ADP + Nucleoside diphosphate in the cytosol. ATP:nucleoside-phosphate phosphotransferase, encoded by SAG0056_RS0106670 or gmk [WP_000003861.1].
- AMP + Water → Adenosine + hydrogenphosphate in the cytosol. 5-Nucleotidase (AMP) (EC 3.1.3.5), encoded by SAG0056_RS0103040.
- Adenosine + ATP → ADP + AMP + proton in the cytosol. Adenosine Kinase (EC 2.7.1.20, 2.7.1.74), encoded by SAG0056_RS0103810 or WP_000930248.1.
- Adenosine + hydrogenphosphate ⇌ Adenine + alpha-D-Ribose 1-phosphate in the cytosol. Purine-Nucleoside Phosphorylase (Adenosine) (EC 2.4.2.1), encoded by (SAG0056_RS0108220 or SAG0056_RS0108230) or (WP_000173379.1 or deoD [WP_000022113.1]).
- hydrogenphosphate + xanthosine ⇌ alpha-D-Ribose 1-phosphate + Xanthine in the cytosol. Purine-Nucleoside Phosphorylase (Xanthosine) (EC 2.4.2.-, 2.4.2.1), encoded by (SAG0056_RS0108220 or SAG0056_RS0108230) or (WP_000173379.1 or deoD [WP_000022113.1]).
- ADP + Reduced thioredoxin → dADP + Water + Oxidized thioredoxin in the cytosol. Ribonucleoside-Diphosphate Reductase (ADP) (EC 1.17.4.1), encoded by (SAG0056_RS0101405 or SAG0056_RS0109510) and (SAG0056_RS0105715 or SAG0056_RS0101410) and (SAG0056_RS0109515 or SAG0056_RS0101415).
- AMP + dATP ⇌ ADP + dADP in the cytosol. adenylate kinase (dATP), encoded by 1105256.3.1342_17.peg.
- dATP + GMP ⇌ dADP + GDP in the cytosol. guanylate kinase (GMPdATP) (EC 2.7.4.8), encoded by gmk [WP_000003861.1] or SAG0056_RS0106670.
- ATP + dADP ⇌ ADP + dATP in the cytosol. Nucleoside-Diphosphate Kinase (ATP:dADP) (EC 2.7.4.6), encoded by SAG0056_RS0109110 or WP_000438311.1.
- ATP + dAMP(2-) ⇌ ADP + dADP in the cytosol. ATP:AMP Phosphotransferase Ec:2.7.4.11, encoded by SAG0056_RS0106835 or WP_001050420.1.
- GDP + Reduced thioredoxin → dGDP + Water + Oxidized thioredoxin in the cytosol. Ribonucleoside-Diphosphate Reductase (GDP) (EC 1.17.4.1), encoded by (SAG0056_RS0101415 or SAG0056_RS0109515) and (SAG0056_RS0109510 or SAG0056_RS0101405) and (SAG0056_RS0101410 or SAG0056_RS0105715).
- AMP + dGTP ⇌ ADP + dGDP in the cytosol. adenylate kinase (dGTP), encoded by 1105256.3.1342_17.peg.
- ATP + dGMP ⇌ ADP + dGDP in the cytosol. Deoxyguanylate Kinase (dGMP:ATP) (EC 2.7.4.12, 2.7.4.13, 2.7.4.8), encoded by (gmk [WP_000003861.1] or SAG0056_RS0106670) or (SAG0056_RS0106670 or gmk [WP_000003861.1]).
- ATP + dGDP ⇌ ADP + dGTP in the cytosol. Nucleoside-Diphosphate Kinase (ATP:dGDP) (EC 2.7.4.6), encoded by SAG0056_RS0109110 or WP_000438311.1.
- dGTP + Water → Deoxyguanosine + triphosphate(5-) in the cytosol. Nucleoside triphosphate tripolyhydrolase (EC 3.1.5.1), encoded by SAG0056_RS0100885.
- ATP + Deoxyguanosine → ADP + dGMP + proton in the cytosol. ATP:Deoxyguanosine 5-Phosphotransferase (EC 2.7.1.113), encoded by ((SAG0056_RS0105395 or QOR44_RS08895 [WP_000909522.1]) and SAG0056_RS0105395) or SAG0056_RS0105395.
- dGMP + Water → Deoxyguanosine + hydrogenphosphate in the cytosol. 5-Nucleotidase (dGMP) (EC 3.1.3.5, 3.1.3.89), encoded by SAG0056_RS0103040.
- AMP + triphosphate(5-) ⇌ ADP + Diphosphate in the cytosol. adenylate kinase (Inorganic triphosphate) (EC 2.7.4.3), encoded by SAG0056_RS0106835 or WP_001050420.1.
- Reduced thioredoxin + UDP → dUDP + Water + Oxidized thioredoxin in the cytosol. Ribonucleoside-Diphosphate Reductase (UDP) (EC 1.17.4.1), encoded by (SAG0056_RS0109515 or SAG0056_RS0101415) and (SAG0056_RS0101410 or SAG0056_RS0105715) and (SAG0056_RS0101405 or SAG0056_RS0109510).
- ATP + Reduced thioredoxin → dATP + Water + Oxidized thioredoxin in the cytosol. ribonucleoside-triphosphate reductase (ATP) (EC 1.17.4.2), encoded by SAG0056_RS0108115.
- GTP + Reduced thioredoxin → dGTP + Water + Oxidized thioredoxin in the cytosol. ribonucleoside-triphosphate reductase (GTP) (EC 1.17.4.2), encoded by SAG0056_RS0108115.
- ATP + Thymidine → ADP + dTMP + proton in the cytosol. Thymidine Kinase (ATP:Thymidine) (EC 2.7.1.145, 2.7.1.21), encoded by QOR44_RS05390 [WP_000068109.1] or SAG0056_RS0110170.
- ATP + UMP ⇌ ADP + UDP in the cytosol. UMP Kinase (EC 2.7.4.14, 2.7.4.22, 2.7.4.4), encoded by (SAG0056_RS0106835 or WP_001050420.1) or (SAG0056_RS0106670 or gmk [WP_000003861.1]).
- L-aspartate + GTP + IMP → N6-(1,2-Dicarboxyethyl)-AMP + GDP + 2 proton + hydrogenphosphate in the cytosol. Adenylosuccinate Synthase (EC 6.3.4.4), encoded by 1105256.3.1053.peg.
- Cytidine + ITP(3-) → CMP + proton + IDP(3-) in the cytosol. ITPcytidine 5-phosphotransferase (EC 2.7.4.14), encoded by WP_001084715.1 or SAG0056_RS0103310.
- ATP + IDP(3-) ⇌ ADP + ITP(3-) in the cytosol. Nucleoside-Diphosphate Kinase (ATP:IDP) (EC 2.7.4.6), encoded by SAG0056_RS0109110 or WP_000438311.1.
- 2-deoxyadenosine + Water + proton → Deoxyinosine + Ammonium in the cytosol. Deoxyadenosine Deaminase (EC 3.5.4.4), encoded by WP_000189639.1 or SAG0056_RS0100760.
- ATP + 2-deoxyadenosine → ADP + dAMP(2-) + proton in the cytosol. Deoxyadenosine Kinase (EC 2.7.1.145, 2.7.1.74, 2.7.1.76), encoded by (SAG0056_RS0105395 or QOR44_RS08895 [WP_000909522.1]) and SAG0056_RS0105395.
- dAMP(2-) + Water → 2-deoxyadenosine + hydrogenphosphate in the cytosol. 5-Nucleotidase (dAMP) (EC 3.1.3.5, 3.1.3.89), encoded by SAG0056_RS0103040.
- ATP + GMP ⇌ ADP + GDP in the cytosol. Guanylate Kinase (GMP:ATP) (EC 2.7.4.8), encoded by (SAG0056_RS0106670 or gmk [WP_000003861.1]) or (gmk [WP_000003861.1] or SAG0056_RS0106670).
- GMP + 2 proton + Nicotinamide adenine dinucleotide phosphate - reduced → IMP + Nicotinamide adenine dinucleotide phosphate + Ammonium in the cytosol. GMP Reductase (EC 1.7.1.7), encoded by 1105256.3.1706.peg.
- Water + IMP + Nicotinamide adenine dinucleotide → proton + Nicotinamide adenine dinucleotide - reduced + Xanthosine 5-phosphate in the cytosol. IMP Dehydrogenase (EC 1.1.1.205), encoded by 1105256.3.1745_19.peg.
- ATP + L-glutamine + Water + Xanthosine 5-phosphate → AMP + L-glutamate + GMP + 2 proton + Diphosphate in the cytosol. GMP Synthase (EC 6.3.5.2), encoded by 1105256.3.1511_17.peg.
- GMP + Water → Guanosine + hydrogenphosphate in the cytosol. 5-Nucleotidase (GMP) (EC 3.1.3.5), encoded by SAG0056_RS0103040.
- Water + Xanthosine 5-phosphate → hydrogenphosphate + xanthosine in the cytosol. 5-Nucleotidase (XMP) (EC 3.1.3.5), encoded by SAG0056_RS0103040.